Reactions with no subsystem in an organism or community that the file does not name (part 102 of 112)
Subsystem of modelKMX_HSA (edkerk/pcSecYeastSpecies), a genome-scale metabolic model of an organism or community that the file does not name. It holds 17131 reactions and 738 genes.

- 1837 ATP + 3674 H2O + 1837 GTP + 64 Val-tRNA(Val) + 48 Ile-tRNA(Ile) + 94 Leu-tRNA(Leu) + 4 Trp-tRNA(Trp) + 29 Met-tRNA(Met) + 10 Cys-tRNA(Cys) + 22 His-tRNA(His) + 32 Tyr-tRNA(Tyr) + 73 Ala-tRNA(Ala) + 44 Asn-tRNA(Asn) + 62 Gln-tRNA(Gln) + 49 Gly-tRNA(Gly) + 38 Lys-tRNA(Lys) + 36 Phe-tRNA(Phe) + 75 Pro-tRNA(Pro) + 55 Ser-tRNA(Ser) + 52 Thr-tRNA(Thr) + 44 Asp-tRNA(Asp) + 41 s_0428 + 46 s_0748 → 3674 H+ + 1837 ADP + 3674 phosphate + 1837 GDP + 64 tRNA(Val), cytoplasmic + 48 tRNA(Ile), cytoplasmic + 94 tRNA(Leu), cytoplasmic + 4 tRNA(Trp), cytoplasmic + 29 tRNA(Met), cytoplasmic + 10 tRNA(Cys), cytoplasmic + 22 tRNA(His), cytoplasmic + 32 tRNA(Tyr), cytoplasmic + 73 tRNA(Ala), cytoplasmic + 44 tRNA(Asn), cytoplasmic + 62 tRNA(Gln), cytoplasmic + 49 tRNA(Gly), cytoplasmic + 38 tRNA(Lys), cytoplasmic + 36 tRNA(Phe), cytoplasmic + 75 tRNA(Pro), cytoplasmic + 55 tRNA(Ser), cytoplasmic + 52 tRNA(Thr), cytoplasmic + 44 tRNA(Asp), cytoplasmic + 41 s_1583 + 46 s_1591 + KLMA 80155 peptide in the cytoplasm. r_KLMA_80155_peptide_translation, no gene assigned.
- 823 ATP + 1646 H2O + 823 GTP + 25 Val-tRNA(Val) + 23 Ile-tRNA(Ile) + 26 Leu-tRNA(Leu) + 6 Met-tRNA(Met) + 10 Cys-tRNA(Cys) + 8 His-tRNA(His) + 12 Tyr-tRNA(Tyr) + 24 Ala-tRNA(Ala) + 15 Asn-tRNA(Asn) + 20 Gln-tRNA(Gln) + 53 Gly-tRNA(Gly) + 37 Lys-tRNA(Lys) + 16 Phe-tRNA(Phe) + 24 Pro-tRNA(Pro) + 25 Ser-tRNA(Ser) + 11 Thr-tRNA(Thr) + 24 Asp-tRNA(Asp) + 17 s_0428 + 35 s_0748 → 1646 H+ + 823 ADP + 1646 phosphate + 823 GDP + 25 tRNA(Val), cytoplasmic + 23 tRNA(Ile), cytoplasmic + 26 tRNA(Leu), cytoplasmic + 6 tRNA(Met), cytoplasmic + 10 tRNA(Cys), cytoplasmic + 8 tRNA(His), cytoplasmic + 12 tRNA(Tyr), cytoplasmic + 24 tRNA(Ala), cytoplasmic + 15 tRNA(Asn), cytoplasmic + 20 tRNA(Gln), cytoplasmic + 53 tRNA(Gly), cytoplasmic + 37 tRNA(Lys), cytoplasmic + 16 tRNA(Phe), cytoplasmic + 24 tRNA(Pro), cytoplasmic + 25 tRNA(Ser), cytoplasmic + 11 tRNA(Thr), cytoplasmic + 24 tRNA(Asp), cytoplasmic + 17 s_1583 + 35 s_1591 + KLMA 80173 peptide in the cytoplasm. r_KLMA_80173_peptide_translation, no gene assigned.
- 869 ATP + 1738 H2O + 869 GTP + 20 Val-tRNA(Val) + 14 Ile-tRNA(Ile) + 27 Leu-tRNA(Leu) + 6 Trp-tRNA(Trp) + 5 Met-tRNA(Met) + Cys-tRNA(Cys) + 9 His-tRNA(His) + 9 Tyr-tRNA(Tyr) + 63 Ala-tRNA(Ala) + 16 Asn-tRNA(Asn) + 10 Gln-tRNA(Gln) + 14 Gly-tRNA(Gly) + 58 Lys-tRNA(Lys) + 20 Phe-tRNA(Phe) + 16 Pro-tRNA(Pro) + 25 Ser-tRNA(Ser) + 14 Thr-tRNA(Thr) + 36 Asp-tRNA(Asp) + 24 s_0428 + 47 s_0748 → 1738 H+ + 869 ADP + 1738 phosphate + 869 GDP + 20 tRNA(Val), cytoplasmic + 14 tRNA(Ile), cytoplasmic + 27 tRNA(Leu), cytoplasmic + 6 tRNA(Trp), cytoplasmic + 5 tRNA(Met), cytoplasmic + tRNA(Cys), cytoplasmic + 9 tRNA(His), cytoplasmic + 9 tRNA(Tyr), cytoplasmic + 63 tRNA(Ala), cytoplasmic + 16 tRNA(Asn), cytoplasmic + 10 tRNA(Gln), cytoplasmic + 14 tRNA(Gly), cytoplasmic + 58 tRNA(Lys), cytoplasmic + 20 tRNA(Phe), cytoplasmic + 16 tRNA(Pro), cytoplasmic + 25 tRNA(Ser), cytoplasmic + 14 tRNA(Thr), cytoplasmic + 36 tRNA(Asp), cytoplasmic + 24 s_1583 + 47 s_1591 + KLMA 80181 peptide in the cytoplasm. r_KLMA_80181_peptide_translation, no gene assigned.
- 613 ATP + 1226 H2O + 613 GTP + 24 Val-tRNA(Val) + 23 Ile-tRNA(Ile) + 36 Leu-tRNA(Leu) + 4 Trp-tRNA(Trp) + 8 Met-tRNA(Met) + 3 Cys-tRNA(Cys) + 4 His-tRNA(His) + 17 Tyr-tRNA(Tyr) + 16 Ala-tRNA(Ala) + 16 Asn-tRNA(Asn) + 9 Gln-tRNA(Gln) + 25 Gly-tRNA(Gly) + 18 Lys-tRNA(Lys) + 28 Phe-tRNA(Phe) + 9 Pro-tRNA(Pro) + 20 Ser-tRNA(Ser) + 21 Thr-tRNA(Thr) + 8 Asp-tRNA(Asp) + 10 s_0428 + 7 s_0748 → 1226 H+ + 613 ADP + 1226 phosphate + 613 GDP + 24 tRNA(Val), cytoplasmic + 23 tRNA(Ile), cytoplasmic + 36 tRNA(Leu), cytoplasmic + 4 tRNA(Trp), cytoplasmic + 8 tRNA(Met), cytoplasmic + 3 tRNA(Cys), cytoplasmic + 4 tRNA(His), cytoplasmic + 17 tRNA(Tyr), cytoplasmic + 16 tRNA(Ala), cytoplasmic + 16 tRNA(Asn), cytoplasmic + 9 tRNA(Gln), cytoplasmic + 25 tRNA(Gly), cytoplasmic + 18 tRNA(Lys), cytoplasmic + 28 tRNA(Phe), cytoplasmic + 9 tRNA(Pro), cytoplasmic + 20 tRNA(Ser), cytoplasmic + 21 tRNA(Thr), cytoplasmic + 8 tRNA(Asp), cytoplasmic + 10 s_1583 + 7 s_1591 + KLMA 80182 peptide in the cytoplasm. r_KLMA_80182_peptide_translation, no gene assigned.
- 507 ATP + 1014 H2O + 507 GTP + 10 Val-tRNA(Val) + 17 Ile-tRNA(Ile) + 20 Leu-tRNA(Leu) + 3 Trp-tRNA(Trp) + 10 Met-tRNA(Met) + 2 Cys-tRNA(Cys) + 4 His-tRNA(His) + 9 Tyr-tRNA(Tyr) + 18 Ala-tRNA(Ala) + 17 Asn-tRNA(Asn) + 8 Gln-tRNA(Gln) + 8 Gly-tRNA(Gly) + 21 Lys-tRNA(Lys) + 10 Phe-tRNA(Phe) + 16 Pro-tRNA(Pro) + 18 Ser-tRNA(Ser) + 16 Thr-tRNA(Thr) + 13 Asp-tRNA(Asp) + 10 s_0428 + 23 s_0748 → 1014 H+ + 507 ADP + 1014 phosphate + 507 GDP + 10 tRNA(Val), cytoplasmic + 17 tRNA(Ile), cytoplasmic + 20 tRNA(Leu), cytoplasmic + 3 tRNA(Trp), cytoplasmic + 10 tRNA(Met), cytoplasmic + 2 tRNA(Cys), cytoplasmic + 4 tRNA(His), cytoplasmic + 9 tRNA(Tyr), cytoplasmic + 18 tRNA(Ala), cytoplasmic + 17 tRNA(Asn), cytoplasmic + 8 tRNA(Gln), cytoplasmic + 8 tRNA(Gly), cytoplasmic + 21 tRNA(Lys), cytoplasmic + 10 tRNA(Phe), cytoplasmic + 16 tRNA(Pro), cytoplasmic + 18 tRNA(Ser), cytoplasmic + 16 tRNA(Thr), cytoplasmic + 13 tRNA(Asp), cytoplasmic + 10 s_1583 + 23 s_1591 + KLMA 80362 peptide in the cytoplasm. r_KLMA_80362_peptide_translation, no gene assigned.
- KLMA 10063 peptide → KLMA 10063 translocate 1 in the cytoplasm. KLMA_10063 signal peptide recognition, no gene assigned.
- KLMA 10063 translocate 1 → KLMA 10063 translocate 2 in the cytoplasm. KLMA_10063 signal peptide recognition, no gene assigned.
- 2 H2O + 2 GTP + KLMA 10063 translocate 2 → H+ + 2 phosphate + 2 GDP + KLMA 10063 translocate 3 in the cytoplasm. Biding of KLMA_10063-SRPC-SRC to the translocator SEC61C SRCPC and SRC dissociation, no gene assigned.
- 2 H2O + 2 GTP + KLMA 10063 translocate 2 → H+ + 2 phosphate + 2 GDP + KLMA 10063 translocate 3 in the cytoplasm. Biding of KLMA_10063-SRPC-SRC to the translocator SEC61C alternative SRCPC and SRC dissociation, no gene assigned.
- KLMA 10083 peptide → KLMA 10083 folding in the cytoplasm. KLMA_10083 folding into c, no gene assigned.
- KLMA 10083 folding → KLMA 10083 misfolding in the cytoplasm. KLMA_10083 Misfolding, no gene assigned.
- KLMA 10083 misfolding → KLMA 10083 subunit in the cytoplasm. KLMA_10083 Misfolding, no gene assigned.
- 123 ATP + 123 H2O + KLMA 10083 subunit → 123 H+ + 123 ADP + 123 phosphate + 7 L-glycine + 11 L-serine + L-glutamate + 3 L-glutamine + 8 L-alanine + 3 L-asparagine + 12 L-arginine + 8 L-threonine + 4 L-cysteine + 2 L-tryptophan + 4 L-methionine + 4 L-leucine + 2 L-valine + L-isoleucine + 11 L-lysine + 2 L-proline + 4 L-histidine + 5 L-phenylalanine + 4 L-tyrosine in the cytoplasm. r_KLMA_10083_subunit_degradation, no gene assigned.
- KLMA 10199 peptide → KLMA 10199 folding in the cytoplasm. KLMA_10199 folding into c, no gene assigned.
- KLMA 10199 folding → KLMA 10199 misfolding in the cytoplasm. KLMA_10199 Misfolding, no gene assigned.
- KLMA 10199 misfolding → KLMA 10199 subunit in the cytoplasm. KLMA_10199 Misfolding, no gene assigned.
- 425 ATP + 425 H2O + KLMA 10199 subunit → 425 H+ + 425 ADP + 425 phosphate + 64 L-glycine + 21 L-serine + 21 L-glutamate + 7 L-glutamine + 11 L-aspartate + 29 L-alanine + 5 L-asparagine + 33 L-arginine + 6 L-threonine + 2 L-cysteine + L-tryptophan + 8 L-methionine + 17 L-leucine + 26 L-valine + 19 L-isoleucine + 18 L-lysine + 15 L-proline + 7 L-histidine + 11 L-phenylalanine + 7 L-tyrosine in the cytoplasm. r_KLMA_10199_subunit_degradation, no gene assigned.
- KLMA 10275 peptide → KLMA 10275 folding in the cytoplasm. KLMA_10275 folding into c, no gene assigned.
- KLMA 10275 folding → KLMA 10275 misfolding in the cytoplasm. KLMA_10275 Misfolding, no gene assigned.
- KLMA 10275 misfolding → KLMA 10275 subunit in the cytoplasm. KLMA_10275 Misfolding, no gene assigned.
- 685 ATP + 685 H2O + KLMA 10275 subunit → 685 H+ + 685 ADP + 685 phosphate + 29 L-glycine + 38 L-serine + 41 L-glutamate + 18 L-glutamine + 33 L-aspartate + 24 L-alanine + 33 L-asparagine + 22 L-arginine + 29 L-threonine + 8 L-cysteine + 7 L-tryptophan + 17 L-methionine + 43 L-leucine + 23 L-valine + 31 L-isoleucine + 44 L-lysine + 30 L-proline + 15 L-histidine + 26 L-phenylalanine + 17 L-tyrosine in the cytoplasm. r_KLMA_10275_subunit_degradation, no gene assigned.
- KLMA 10286 peptide → KLMA 10286 folding in the cytoplasm. KLMA_10286 folding into c, no gene assigned.
- KLMA 10286 folding → KLMA 10286 misfolding in the cytoplasm. KLMA_10286 Misfolding, no gene assigned.
- KLMA 10286 misfolding → KLMA 10286 subunit in the cytoplasm. KLMA_10286 Misfolding, no gene assigned.
- 556 ATP + 556 H2O + KLMA 10286 subunit → 556 H+ + 556 ADP + 556 phosphate + 24 L-glycine + 35 L-serine + 30 L-glutamate + 20 L-glutamine + 34 L-aspartate + 30 L-alanine + 15 L-asparagine + 30 L-arginine + 19 L-threonine + 11 L-methionine + 49 L-leucine + 31 L-valine + 29 L-isoleucine + 24 L-lysine + 19 L-proline + 4 L-histidine + 13 L-phenylalanine + 12 L-tyrosine in the cytoplasm. r_KLMA_10286_subunit_degradation, no gene assigned.
- KLMA 10376 peptide → KLMA 10376 folding in the cytoplasm. KLMA_10376 folding into c, no gene assigned.
- KLMA 10376 folding → KLMA 10376 misfolding in the cytoplasm. KLMA_10376 Misfolding, no gene assigned.
- KLMA 10376 misfolding → KLMA 10376 subunit in the cytoplasm. KLMA_10376 Misfolding, no gene assigned.
- 239 ATP + 239 H2O + KLMA 10376 subunit → 239 H+ + 239 ADP + 239 phosphate + 10 L-glycine + 17 L-serine + 11 L-glutamate + 13 L-glutamine + 3 L-aspartate + 23 L-alanine + 7 L-asparagine + 19 L-arginine + 11 L-threonine + 2 L-tryptophan + 2 L-methionine + 11 L-leucine + 12 L-valine + 7 L-isoleucine + 17 L-lysine + 5 L-proline + 4 L-histidine + 6 L-phenylalanine + 5 L-tyrosine in the cytoplasm. r_KLMA_10376_subunit_degradation, no gene assigned.
- KLMA 10503 peptide → KLMA 10503 folding in the cytoplasm. KLMA_10503 folding into c, no gene assigned.
- KLMA 10503 folding → KLMA 10503 misfolding in the cytoplasm. KLMA_10503 Misfolding, no gene assigned.
- KLMA 10503 misfolding → KLMA 10503 subunit in the cytoplasm. KLMA_10503 Misfolding, no gene assigned.
- 920 ATP + 920 H2O + KLMA 10503 subunit → 920 H+ + 920 ADP + 920 phosphate + 26 L-glycine + 79 L-serine + 52 L-glutamate + 21 L-glutamine + 49 L-aspartate + 32 L-alanine + 46 L-asparagine + 31 L-arginine + 42 L-threonine + 10 L-cysteine + 4 L-tryptophan + 11 L-methionine + 73 L-leucine + 40 L-valine + 43 L-isoleucine + 63 L-lysine + 34 L-proline + 18 L-histidine + 23 L-phenylalanine + 12 L-tyrosine in the cytoplasm. r_KLMA_10503_subunit_degradation, no gene assigned.
- KLMA 10507 peptide → KLMA 10507 folding in the cytoplasm. KLMA_10507 folding into c, no gene assigned.
- KLMA 10507 folding → KLMA 10507 misfolding in the cytoplasm. KLMA_10507 Misfolding, no gene assigned.
- KLMA 10507 misfolding → KLMA 10507 subunit in the cytoplasm. KLMA_10507 Misfolding, no gene assigned.
- 302 ATP + 302 H2O + KLMA 10507 subunit → 302 H+ + 302 ADP + 302 phosphate + 20 L-glycine + 17 L-serine + 13 L-glutamate + 10 L-glutamine + 16 L-aspartate + 20 L-alanine + 10 L-asparagine + 12 L-arginine + 11 L-threonine + 2 L-cysteine + 3 L-methionine + 29 L-leucine + 15 L-valine + 9 L-isoleucine + 15 L-lysine + 6 L-proline + 5 L-histidine + 5 L-phenylalanine + 16 L-tyrosine in the cytoplasm. r_KLMA_10507_subunit_degradation, no gene assigned.
- KLMA 10526 peptide → KLMA 10526 folding in the cytoplasm. KLMA_10526 folding into c, no gene assigned.
- KLMA 10526 folding → KLMA 10526 misfolding in the cytoplasm. KLMA_10526 Misfolding, no gene assigned.
- KLMA 10526 misfolding → KLMA 10526 subunit in the cytoplasm. KLMA_10526 Misfolding, no gene assigned.
- 517 ATP + 517 H2O + KLMA 10526 subunit → 517 H+ + 517 ADP + 517 phosphate + 20 L-glycine + 35 L-serine + 22 L-glutamate + 20 L-glutamine + 28 L-aspartate + 18 L-alanine + 15 L-asparagine + 18 L-arginine + 26 L-threonine + 6 L-cysteine + 3 L-tryptophan + 9 L-methionine + 38 L-leucine + 30 L-valine + 33 L-isoleucine + 40 L-lysine + 9 L-proline + 5 L-histidine + 14 L-phenylalanine + 10 L-tyrosine in the cytoplasm. r_KLMA_10526_subunit_degradation, no gene assigned.
- KLMA 10531 peptide → KLMA 10531 folding in the cytoplasm. KLMA_10531 folding into c, no gene assigned.
- KLMA 10531 folding → KLMA 10531 misfolding in the cytoplasm. KLMA_10531 Misfolding, no gene assigned.
- KLMA 10531 misfolding → KLMA 10531 subunit in the cytoplasm. KLMA_10531 Misfolding, no gene assigned.
- 629 ATP + 629 H2O + KLMA 10531 subunit → 629 H+ + 629 ADP + 629 phosphate + 21 L-glycine + 38 L-serine + 41 L-glutamate + 25 L-glutamine + 30 L-aspartate + 26 L-alanine + 21 L-asparagine + 19 L-arginine + 33 L-threonine + 3 L-cysteine + 3 L-tryptophan + 9 L-methionine + 47 L-leucine + 32 L-valine + 23 L-isoleucine + 47 L-lysine + 19 L-proline + 8 L-histidine + 26 L-phenylalanine + 14 L-tyrosine in the cytoplasm. r_KLMA_10531_subunit_degradation, no gene assigned.
- KLMA 10595 peptide → KLMA 10595 translocate 1 in the cytoplasm. KLMA_10595_Post_translation_PSTA_sec_RAC_complex, no gene assigned.
- ATP + H2O + KLMA 10595 translocate 1 → H+ + ADP + phosphate + KLMA 10595 translocate 2 in the cytoplasm. KLMA_10595_Post_translation_PSTA_sec_Ssa1_Ydj1_Snl1_complex, no gene assigned.
- KLMA 10595 translocate 2 → KLMA 10595 translocate 3 in the cytoplasm. KLMA_10595_Post_translation_PSTA_sec_SEC61SEC63C_complex, no gene assigned.
- KLMA 10631 peptide → KLMA 10631 folding in the cytoplasm. KLMA_10631 folding into c, no gene assigned.
- KLMA 10631 folding → KLMA 10631 misfolding in the cytoplasm. KLMA_10631 Misfolding, no gene assigned.
- KLMA 10631 misfolding → KLMA 10631 subunit in the cytoplasm. KLMA_10631 Misfolding, no gene assigned.
- 383 ATP + 383 H2O + KLMA 10631 subunit → 383 H+ + 383 ADP + 383 phosphate + 18 L-glycine + 24 L-serine + 42 L-glutamate + 16 L-glutamine + 17 L-aspartate + 15 L-alanine + 8 L-asparagine + 5 L-arginine + 15 L-threonine + 5 L-cysteine + 5 L-tryptophan + 6 L-methionine + 24 L-leucine + 9 L-valine + 15 L-isoleucine + 36 L-lysine + 14 L-proline + 3 L-histidine + 14 L-phenylalanine + 5 L-tyrosine in the cytoplasm. r_KLMA_10631_subunit_degradation, no gene assigned.
- KLMA 10694 peptide → KLMA 10694 folding in the cytoplasm. KLMA_10694 folding into c, no gene assigned.
- KLMA 10694 folding → KLMA 10694 misfolding in the cytoplasm. KLMA_10694 Misfolding, no gene assigned.
- KLMA 10694 misfolding → KLMA 10694 subunit in the cytoplasm. KLMA_10694 Misfolding, no gene assigned.
- 340 ATP + 340 H2O + KLMA 10694 subunit → 340 H+ + 340 ADP + 340 phosphate + 18 L-glycine + 14 L-serine + 18 L-glutamate + 15 L-glutamine + 21 L-aspartate + 14 L-alanine + 4 L-asparagine + 13 L-arginine + 11 L-threonine + 7 L-cysteine + 3 L-tryptophan + 6 L-methionine + 24 L-leucine + 14 L-valine + 17 L-isoleucine + 18 L-lysine + 11 L-proline + 9 L-histidine + 12 L-phenylalanine + 14 L-tyrosine in the cytoplasm. r_KLMA_10694_subunit_degradation, no gene assigned.
- KLMA 10700 peptide → KLMA 10700 folding in the cytoplasm. KLMA_10700 folding into c, no gene assigned.
- KLMA 10700 folding → KLMA 10700 misfolding in the cytoplasm. KLMA_10700 Misfolding, no gene assigned.
- KLMA 10700 misfolding → KLMA 10700 subunit in the cytoplasm. KLMA_10700 Misfolding, no gene assigned.
- 185 ATP + 185 H2O + KLMA 10700 subunit → 185 H+ + 185 ADP + 185 phosphate + 12 L-glycine + 10 L-serine + 5 L-glutamate + 7 L-glutamine + 5 L-aspartate + 12 L-alanine + 3 L-asparagine + 10 L-arginine + 7 L-threonine + 2 L-methionine + 11 L-leucine + 14 L-valine + 8 L-isoleucine + 17 L-lysine + 6 L-proline + 3 L-histidine + 6 L-phenylalanine + 6 L-tyrosine in the cytoplasm. r_KLMA_10700_subunit_degradation, no gene assigned.
- KLMA 10701 peptide → KLMA 10701 folding in the cytoplasm. KLMA_10701 folding into c, no gene assigned.
- KLMA 10701 folding → KLMA 10701 misfolding in the cytoplasm. KLMA_10701 Misfolding, no gene assigned.
- KLMA 10701 misfolding → KLMA 10701 subunit in the cytoplasm. KLMA_10701 Misfolding, no gene assigned.
- 258 ATP + 258 H2O + KLMA 10701 subunit → 258 H+ + 258 ADP + 258 phosphate + 8 L-glycine + 8 L-serine + 14 L-glutamate + 8 L-glutamine + 7 L-aspartate + 29 L-alanine + 7 L-asparagine + 25 L-arginine + 7 L-threonine + L-tryptophan + 3 L-methionine + 12 L-leucine + 14 L-valine + 11 L-isoleucine + 22 L-lysine + 9 L-proline + 5 L-histidine + 5 L-phenylalanine + 5 L-tyrosine in the cytoplasm. r_KLMA_10701_subunit_degradation, no gene assigned.
- KLMA 10702 peptide → KLMA 10702 folding in the cytoplasm. KLMA_10702 folding into c, no gene assigned.
- KLMA 10702 folding → KLMA 10702 misfolding in the cytoplasm. KLMA_10702 Misfolding, no gene assigned.
- KLMA 10702 misfolding → KLMA 10702 subunit in the cytoplasm. KLMA_10702 Misfolding, no gene assigned.
- 139 ATP + 139 H2O + KLMA 10702 subunit → 139 H+ + 139 ADP + 139 phosphate + 9 L-glycine + 5 L-serine + 15 L-glutamate + L-glutamine + 8 L-aspartate + 27 L-alanine + L-asparagine + 3 L-threonine + L-tryptophan + 3 L-methionine + 10 L-leucine + 5 L-valine + 5 L-isoleucine + 8 L-lysine + 2 L-proline + 4 L-phenylalanine + L-tyrosine in the cytoplasm. r_KLMA_10702_subunit_degradation, no gene assigned.
- KLMA 10719 peptide → KLMA 10719 folding in the cytoplasm. KLMA_10719 folding into c, no gene assigned.
- KLMA 10719 folding → KLMA 10719 misfolding in the cytoplasm. KLMA_10719 Misfolding, no gene assigned.
- KLMA 10719 misfolding → KLMA 10719 subunit in the cytoplasm. KLMA_10719 Misfolding, no gene assigned.
- 1487 ATP + 1487 H2O + KLMA 10719 subunit → 1487 H+ + 1487 ADP + 1487 phosphate + 21 L-glycine + 123 L-serine + 74 L-glutamate + 35 L-glutamine + 71 L-aspartate + 49 L-alanine + 65 L-asparagine + 33 L-arginine + 59 L-threonine + 17 L-cysteine + 12 L-tryptophan + 20 L-methionine + 168 L-leucine + 76 L-valine + 93 L-isoleucine + 90 L-lysine + 24 L-proline + 19 L-histidine + 63 L-phenylalanine + 33 L-tyrosine in the cytoplasm. r_KLMA_10719_subunit_degradation, no gene assigned.
- KLMA 10769 peptide → KLMA 10769 folding in the cytoplasm. KLMA_10769 folding into c, no gene assigned.
- KLMA 10769 folding → KLMA 10769 misfolding in the cytoplasm. KLMA_10769 Misfolding, no gene assigned.
- KLMA 10769 misfolding → KLMA 10769 subunit in the cytoplasm. KLMA_10769 Misfolding, no gene assigned.
- 208 ATP + 208 H2O + KLMA 10769 subunit → 208 H+ + 208 ADP + 208 phosphate + 12 L-glycine + 9 L-serine + 8 L-glutamate + 8 L-glutamine + 3 L-aspartate + 10 L-alanine + 7 L-asparagine + 12 L-arginine + 8 L-threonine + L-cysteine + 5 L-methionine + 8 L-leucine + 17 L-valine + 8 L-isoleucine + 19 L-lysine + 7 L-proline + 6 L-histidine + 5 L-phenylalanine + 8 L-tyrosine in the cytoplasm. r_KLMA_10769_subunit_degradation, no gene assigned.
- KLMA 10786 peptide → KLMA 10786 folding in the cytoplasm. KLMA_10786 folding into c, no gene assigned.
- KLMA 10786 folding → KLMA 10786 misfolding in the cytoplasm. KLMA_10786 Misfolding, no gene assigned.
- KLMA 10786 misfolding → KLMA 10786 subunit in the cytoplasm. KLMA_10786 Misfolding, no gene assigned.
- 306 ATP + 306 H2O + KLMA 10786 subunit → 306 H+ + 306 ADP + 306 phosphate + 18 L-glycine + 5 L-serine + 17 L-glutamate + 13 L-glutamine + 11 L-aspartate + 21 L-alanine + 8 L-asparagine + 26 L-arginine + 10 L-threonine + 2 L-cysteine + 4 L-methionine + 17 L-leucine + 20 L-valine + 12 L-isoleucine + 30 L-lysine + 9 L-proline + L-histidine + 6 L-phenylalanine + 7 L-tyrosine in the cytoplasm. r_KLMA_10786_subunit_degradation, no gene assigned.
- KLMA 20031 peptide → KLMA 20031 folding in the cytoplasm. KLMA_20031 folding into c, no gene assigned.
- KLMA 20031 folding → KLMA 20031 misfolding in the cytoplasm. KLMA_20031 Misfolding, no gene assigned.
- KLMA 20031 misfolding → KLMA 20031 subunit in the cytoplasm. KLMA_20031 Misfolding, no gene assigned.
- 544 ATP + 544 H2O + KLMA 20031 subunit → 544 H+ + 544 ADP + 544 phosphate + 21 L-glycine + 31 L-serine + 30 L-glutamate + 25 L-glutamine + 28 L-aspartate + 26 L-alanine + 26 L-asparagine + 15 L-arginine + 29 L-threonine + 2 L-cysteine + 18 L-methionine + 46 L-leucine + 16 L-valine + 25 L-isoleucine + 25 L-lysine + 23 L-proline + 8 L-histidine + 19 L-phenylalanine + 7 L-tyrosine in the cytoplasm. r_KLMA_20031_subunit_degradation, no gene assigned.
- KLMA 20053 peptide → KLMA 20053 folding in the cytoplasm. KLMA_20053 folding into c, no gene assigned.
- KLMA 20053 folding → KLMA 20053 misfolding in the cytoplasm. KLMA_20053 Misfolding, no gene assigned.
- KLMA 20053 misfolding → KLMA 20053 subunit in the cytoplasm. KLMA_20053 Misfolding, no gene assigned.
- 153 ATP + 153 H2O + KLMA 20053 subunit → 153 H+ + 153 ADP + 153 phosphate + 9 L-glycine + 8 L-serine + 6 L-glutamate + 5 L-glutamine + 3 L-aspartate + 12 L-alanine + 5 L-asparagine + 4 L-arginine + 6 L-threonine + 3 L-methionine + 14 L-leucine + 12 L-valine + 7 L-isoleucine + 12 L-lysine + 2 L-proline + 4 L-phenylalanine + 7 L-tyrosine in the cytoplasm. r_KLMA_20053_subunit_degradation, no gene assigned.
- KLMA 20054 peptide → KLMA 20054 folding in the cytoplasm. KLMA_20054 folding into c, no gene assigned.
- KLMA 20054 folding → KLMA 20054 misfolding in the cytoplasm. KLMA_20054 Misfolding, no gene assigned.
- KLMA 20054 misfolding → KLMA 20054 subunit in the cytoplasm. KLMA_20054 Misfolding, no gene assigned.
- 201 ATP + 201 H2O + KLMA 20054 subunit → 201 H+ + 201 ADP + 201 phosphate + 8 L-glycine + 13 L-serine + 10 L-glutamate + 9 L-glutamine + 3 L-aspartate + 22 L-alanine + L-asparagine + 17 L-arginine + 5 L-threonine + L-tryptophan + 2 L-methionine + 7 L-leucine + 9 L-valine + 7 L-isoleucine + 28 L-lysine + 3 L-proline + 3 L-histidine + 6 L-phenylalanine + 2 L-tyrosine in the cytoplasm. r_KLMA_20054_subunit_degradation, no gene assigned.
- KLMA 20084 peptide → KLMA 20084 folding in the cytoplasm. KLMA_20084 folding into c, no gene assigned.
- KLMA 20084 folding → KLMA 20084 misfolding in the cytoplasm. KLMA_20084 Misfolding, no gene assigned.
- KLMA 20084 misfolding → KLMA 20084 subunit in the cytoplasm. KLMA_20084 Misfolding, no gene assigned.
- 1306 ATP + 1306 H2O + KLMA 20084 subunit → 1306 H+ + 1306 ADP + 1306 phosphate + 67 L-glycine + 79 L-serine + 97 L-glutamate + 33 L-glutamine + 78 L-aspartate + 78 L-alanine + 40 L-asparagine + 21 L-arginine + 56 L-threonine + 10 L-cysteine + 5 L-tryptophan + 27 L-methionine + 115 L-leucine + 63 L-valine + 54 L-isoleucine + 65 L-lysine + 36 L-proline + 24 L-histidine + 26 L-phenylalanine + 32 L-tyrosine in the cytoplasm. r_KLMA_20084_subunit_degradation, no gene assigned.
- KLMA 20091 peptide → KLMA 20091 folding in the cytoplasm. KLMA_20091 folding into c, no gene assigned.
- KLMA 20091 folding → KLMA 20091 misfolding in the cytoplasm. KLMA_20091 Misfolding, no gene assigned.
- KLMA 20091 misfolding → KLMA 20091 subunit in the cytoplasm. KLMA_20091 Misfolding, no gene assigned.
- 106 ATP + 106 H2O + KLMA 20091 subunit → 106 H+ + 106 ADP + 106 phosphate + 4 L-glycine + 8 L-serine + 3 L-glutamate + 3 L-glutamine + 2 L-aspartate + 6 L-alanine + L-asparagine + 4 L-arginine + 10 L-threonine + 5 L-cysteine + 2 L-methionine + 9 L-leucine + 7 L-valine + L-isoleucine + 7 L-lysine + 4 L-proline + 4 L-histidine + 3 L-phenylalanine in the cytoplasm. r_KLMA_20091_subunit_degradation, no gene assigned.
- KLMA 20112 peptide → KLMA 20112 folding in the cytoplasm. KLMA_20112 folding into c, no gene assigned.
- KLMA 20112 folding → KLMA 20112 misfolding in the cytoplasm. KLMA_20112 Misfolding, no gene assigned.
- KLMA 20112 misfolding → KLMA 20112 subunit in the cytoplasm. KLMA_20112 Misfolding, no gene assigned.
- 279 ATP + 279 H2O + KLMA 20112 subunit → 279 H+ + 279 ADP + 279 phosphate + 21 L-glycine + 17 L-serine + 14 L-glutamate + 6 L-glutamine + 12 L-aspartate + 16 L-alanine + 9 L-asparagine + 6 L-arginine + 16 L-threonine + 4 L-cysteine + 2 L-tryptophan + 6 L-methionine + 13 L-leucine + 16 L-valine + 17 L-isoleucine + 16 L-lysine + 3 L-proline + 4 L-histidine + 5 L-phenylalanine + 13 L-tyrosine in the cytoplasm. r_KLMA_20112_subunit_degradation, no gene assigned.
- KLMA 20268 peptide → KLMA 20268 folding in the cytoplasm. KLMA_20268 folding into c, no gene assigned.
- KLMA 20268 folding → KLMA 20268 misfolding in the cytoplasm. KLMA_20268 Misfolding, no gene assigned.
- KLMA 20268 misfolding → KLMA 20268 subunit in the cytoplasm. KLMA_20268 Misfolding, no gene assigned.
- 334 ATP + 334 H2O + KLMA 20268 subunit → 334 H+ + 334 ADP + 334 phosphate + 32 L-glycine + 18 L-serine + 10 L-glutamate + 11 L-glutamine + 7 L-aspartate + 22 L-alanine + 7 L-asparagine + 18 L-arginine + 16 L-threonine + L-cysteine + 3 L-tryptophan + 4 L-methionine + 20 L-leucine + 23 L-valine + 16 L-isoleucine + 20 L-lysine + 15 L-proline + 3 L-histidine + 7 L-phenylalanine + 5 L-tyrosine in the cytoplasm. r_KLMA_20268_subunit_degradation, no gene assigned.
- KLMA 20318 peptide → KLMA 20318 folding in the cytoplasm. KLMA_20318 folding into c, no gene assigned.
- KLMA 20318 folding → KLMA 20318 misfolding in the cytoplasm. KLMA_20318 Misfolding, no gene assigned.
- KLMA 20318 misfolding → KLMA 20318 subunit in the cytoplasm. KLMA_20318 Misfolding, no gene assigned.
- 223 ATP + 223 H2O + KLMA 20318 subunit → 223 H+ + 223 ADP + 223 phosphate + 5 L-glycine + 9 L-serine + 9 L-glutamate + 6 L-glutamine + 6 L-aspartate + 10 L-alanine + 6 L-asparagine + 17 L-arginine + 9 L-threonine + 2 L-tryptophan + 5 L-methionine + 12 L-leucine + 19 L-valine + 7 L-isoleucine + 18 L-lysine + 8 L-proline + 7 L-histidine + 8 L-phenylalanine + 10 L-tyrosine in the cytoplasm. r_KLMA_20318_subunit_degradation, no gene assigned.
- KLMA 20339 peptide → KLMA 20339 folding in the cytoplasm. KLMA_20339 folding into c, no gene assigned.
- KLMA 20339 folding → KLMA 20339 misfolding in the cytoplasm. KLMA_20339 Misfolding, no gene assigned.
- KLMA 20339 misfolding → KLMA 20339 subunit in the cytoplasm. KLMA_20339 Misfolding, no gene assigned.
- 226 ATP + 226 H2O + KLMA 20339 subunit → 226 H+ + 226 ADP + 226 phosphate + 16 L-glycine + 11 L-serine + 12 L-glutamate + 7 L-glutamine + 7 L-aspartate + 9 L-alanine + 7 L-asparagine + 17 L-arginine + 9 L-threonine + L-cysteine + L-tryptophan + 5 L-methionine + 11 L-leucine + 13 L-valine + 12 L-isoleucine + 16 L-lysine + 5 L-proline + 4 L-histidine + 6 L-phenylalanine + 6 L-tyrosine in the cytoplasm. r_KLMA_20339_subunit_degradation, no gene assigned.
- KLMA 20340 peptide → KLMA 20340 folding in the cytoplasm. KLMA_20340 folding into c, no gene assigned.
- KLMA 20340 folding → KLMA 20340 misfolding in the cytoplasm. KLMA_20340 Misfolding, no gene assigned.
- KLMA 20340 misfolding → KLMA 20340 subunit in the cytoplasm. KLMA_20340 Misfolding, no gene assigned.
- 369 ATP + 369 H2O + KLMA 20340 subunit → 369 H+ + 369 ADP + 369 phosphate + 25 L-glycine + 22 L-serine + 16 L-glutamate + 14 L-glutamine + 17 L-aspartate + 25 L-alanine + 11 L-asparagine + 9 L-arginine + 18 L-threonine + 5 L-cysteine + 6 L-tryptophan + 6 L-methionine + 24 L-leucine + 18 L-valine + 15 L-isoleucine + 16 L-lysine + 7 L-proline + 7 L-histidine + 13 L-phenylalanine + 11 L-tyrosine in the cytoplasm. r_KLMA_20340_subunit_degradation, no gene assigned.
- KLMA 20355 peptide → KLMA 20355 folding in the cytoplasm. KLMA_20355 folding into c, no gene assigned.
- KLMA 20355 folding → KLMA 20355 misfolding in the cytoplasm. KLMA_20355 Misfolding, no gene assigned.
- KLMA 20355 misfolding → KLMA 20355 subunit in the cytoplasm. KLMA_20355 Misfolding, no gene assigned.
- 139 ATP + 139 H2O + KLMA 20355 subunit → 139 H+ + 139 ADP + 139 phosphate + 9 L-glycine + 14 L-serine + 17 L-glutamate + 5 L-aspartate + 22 L-alanine + 4 L-asparagine + 2 L-threonine + 3 L-methionine + 11 L-leucine + 7 L-valine + 2 L-isoleucine + 6 L-lysine + 2 L-proline + 2 L-phenylalanine + 2 L-tyrosine in the cytoplasm. r_KLMA_20355_subunit_degradation, no gene assigned.
- KLMA 20356 peptide → KLMA 20356 folding in the cytoplasm. KLMA_20356 folding into c, no gene assigned.
- KLMA 20356 folding → KLMA 20356 misfolding in the cytoplasm. KLMA_20356 Misfolding, no gene assigned.
- KLMA 20356 misfolding → KLMA 20356 subunit in the cytoplasm. KLMA_20356 Misfolding, no gene assigned.
- 184 ATP + 184 H2O + KLMA 20356 subunit → 184 H+ + 184 ADP + 184 phosphate + 10 L-glycine + 7 L-serine + 12 L-glutamate + L-glutamine + L-aspartate + 13 L-alanine + 5 L-asparagine + 14 L-arginine + 7 L-threonine + 7 L-methionine + 11 L-leucine + 13 L-valine + 6 L-isoleucine + 12 L-lysine + 10 L-proline + 3 L-histidine + 6 L-phenylalanine + 5 L-tyrosine in the cytoplasm. r_KLMA_20356_subunit_degradation, no gene assigned.
- KLMA 20403 peptide → KLMA 20403 folding in the cytoplasm. KLMA_20403 folding into c, no gene assigned.
- KLMA 20403 folding → KLMA 20403 misfolding in the cytoplasm. KLMA_20403 Misfolding, no gene assigned.
- KLMA 20403 misfolding → KLMA 20403 subunit in the cytoplasm. KLMA_20403 Misfolding, no gene assigned.
- 193 ATP + 193 H2O + KLMA 20403 subunit → 193 H+ + 193 ADP + 193 phosphate + 18 L-glycine + 6 L-serine + 7 L-glutamate + 2 L-glutamine + 3 L-aspartate + 13 L-alanine + 2 L-asparagine + 11 L-arginine + 6 L-threonine + 2 L-tryptophan + 4 L-methionine + 12 L-leucine + 13 L-valine + 5 L-isoleucine + 19 L-lysine + 8 L-proline + 10 L-histidine + 4 L-phenylalanine + 5 L-tyrosine in the cytoplasm. r_KLMA_20403_subunit_degradation, no gene assigned.
- KLMA 20409 peptide → KLMA 20409 folding in the cytoplasm. KLMA_20409 folding into c, no gene assigned.
- KLMA 20409 folding → KLMA 20409 misfolding in the cytoplasm. KLMA_20409 Misfolding, no gene assigned.
- KLMA 20409 misfolding → KLMA 20409 subunit in the cytoplasm. KLMA_20409 Misfolding, no gene assigned.
- 843 ATP + 843 H2O + KLMA 20409 subunit → 843 H+ + 843 ADP + 843 phosphate + 38 L-glycine + 32 L-serine + 61 L-glutamate + 30 L-glutamine + 39 L-aspartate + 44 L-alanine + 38 L-asparagine + 36 L-arginine + 27 L-threonine + 5 L-cysteine + 7 L-tryptophan + 7 L-methionine + 71 L-leucine + 32 L-valine + 32 L-isoleucine + 66 L-lysine + 31 L-proline + 11 L-histidine + 24 L-phenylalanine + 19 L-tyrosine in the cytoplasm. r_KLMA_20409_subunit_degradation, no gene assigned.
- KLMA 20442 peptide → KLMA 20442 folding in the cytoplasm. KLMA_20442 folding into c, no gene assigned.
- KLMA 20442 folding → KLMA 20442 misfolding in the cytoplasm. KLMA_20442 Misfolding, no gene assigned.
- KLMA 20442 misfolding → KLMA 20442 subunit in the cytoplasm. KLMA_20442 Misfolding, no gene assigned.
- 496 ATP + 496 H2O + KLMA 20442 subunit → 496 H+ + 496 ADP + 496 phosphate + 30 L-glycine + 25 L-serine + 25 L-glutamate + 31 L-glutamine + 30 L-aspartate + 5 L-alanine + 10 L-asparagine + 20 L-arginine + 35 L-threonine + 6 L-methionine + 46 L-leucine + 20 L-valine + 35 L-isoleucine + 35 L-lysine + 10 L-proline + 5 L-histidine + 10 L-phenylalanine + 5 L-tyrosine in the cytoplasm. r_KLMA_20442_subunit_degradation, no gene assigned.
- KLMA 20482 peptide → KLMA 20482 folding in the cytoplasm. KLMA_20482 folding into c, no gene assigned.
- KLMA 20482 folding → KLMA 20482 misfolding in the cytoplasm. KLMA_20482 Misfolding, no gene assigned.
- KLMA 20482 misfolding → KLMA 20482 subunit in the cytoplasm. KLMA_20482 Misfolding, no gene assigned.
- 417 ATP + 417 H2O + KLMA 20482 subunit → 417 H+ + 417 ADP + 417 phosphate + 10 L-glycine + 22 L-serine + 30 L-glutamate + 11 L-glutamine + 19 L-aspartate + 18 L-alanine + 16 L-asparagine + 28 L-arginine + 16 L-threonine + 2 L-cysteine + L-tryptophan + 4 L-methionine + 33 L-leucine + 19 L-valine + 30 L-isoleucine + 34 L-lysine + 14 L-proline + 2 L-histidine + 10 L-phenylalanine + 3 L-tyrosine in the cytoplasm. r_KLMA_20482_subunit_degradation, no gene assigned.
- KLMA 20492 peptide → KLMA 20492 folding in the cytoplasm. KLMA_20492 folding into c, no gene assigned.
- KLMA 20492 folding → KLMA 20492 misfolding in the cytoplasm. KLMA_20492 Misfolding, no gene assigned.
- KLMA 20492 misfolding → KLMA 20492 subunit in the cytoplasm. KLMA_20492 Misfolding, no gene assigned.
- 154 ATP + 154 H2O + KLMA 20492 subunit → 154 H+ + 154 ADP + 154 phosphate + 3 L-glycine + 8 L-serine + 3 L-glutamate + 5 L-aspartate + 17 L-alanine + 8 L-asparagine + 19 L-arginine + 2 L-threonine + 4 L-cysteine + 3 L-methionine + 4 L-leucine + 10 L-valine + 6 L-isoleucine + 12 L-lysine + 8 L-proline + 3 L-histidine + L-phenylalanine + 4 L-tyrosine in the cytoplasm. r_KLMA_20492_subunit_degradation, no gene assigned.
- KLMA 20495 peptide → KLMA 20495 folding in the cytoplasm. KLMA_20495 folding into c, no gene assigned.
- KLMA 20495 folding → KLMA 20495 misfolding in the cytoplasm. KLMA_20495 Misfolding, no gene assigned.
- KLMA 20495 misfolding → KLMA 20495 subunit in the cytoplasm. KLMA_20495 Misfolding, no gene assigned.
- 156 ATP + 156 H2O + KLMA 20495 subunit → 156 H+ + 156 ADP + 156 phosphate + 6 L-glycine + 7 L-serine + 11 L-glutamate + 4 L-glutamine + 7 L-aspartate + 6 L-alanine + 5 L-asparagine + 3 L-arginine + 13 L-threonine + L-tryptophan + 2 L-methionine + 7 L-leucine + 11 L-valine + 6 L-isoleucine + 14 L-lysine + 4 L-proline + 2 L-histidine + 6 L-phenylalanine + 6 L-tyrosine in the cytoplasm. r_KLMA_20495_subunit_degradation, no gene assigned.
- KLMA 20525 peptide → KLMA 20525 folding in the cytoplasm. KLMA_20525 folding into c, no gene assigned.
- KLMA 20525 folding → KLMA 20525 misfolding in the cytoplasm. KLMA_20525 Misfolding, no gene assigned.
- KLMA 20525 misfolding → KLMA 20525 subunit in the cytoplasm. KLMA_20525 Misfolding, no gene assigned.
- 484 ATP + 484 H2O + KLMA 20525 subunit → 484 H+ + 484 ADP + 484 phosphate + 13 L-glycine + 18 L-serine + 25 L-glutamate + 14 L-glutamine + 28 L-aspartate + 18 L-alanine + 21 L-asparagine + 26 L-arginine + 14 L-threonine + 4 L-cysteine + 7 L-tryptophan + 13 L-methionine + 32 L-leucine + 27 L-valine + 19 L-isoleucine + 27 L-lysine + 15 L-proline + 10 L-histidine + 17 L-phenylalanine + 26 L-tyrosine in the cytoplasm. r_KLMA_20525_subunit_degradation, no gene assigned.
- KLMA 20540 peptide → KLMA 20540 folding in the cytoplasm. KLMA_20540 folding into c, no gene assigned.
- KLMA 20540 folding → KLMA 20540 misfolding in the cytoplasm. KLMA_20540 Misfolding, no gene assigned.
- KLMA 20540 misfolding → KLMA 20540 subunit in the cytoplasm. KLMA_20540 Misfolding, no gene assigned.
- 326 ATP + 326 H2O + KLMA 20540 subunit → 326 H+ + 326 ADP + 326 phosphate + 17 L-glycine + 18 L-serine + 23 L-glutamate + 11 L-glutamine + 13 L-aspartate + 23 L-alanine + 9 L-asparagine + 12 L-arginine + 22 L-threonine + L-tryptophan + 5 L-methionine + 25 L-leucine + 12 L-valine + 17 L-isoleucine + 17 L-lysine + 5 L-proline + 2 L-histidine + 4 L-phenylalanine + 16 L-tyrosine in the cytoplasm. r_KLMA_20540_subunit_degradation, no gene assigned.
- KLMA 20558 peptide → KLMA 20558 folding in the cytoplasm. KLMA_20558 folding into c, no gene assigned.
- KLMA 20558 folding → KLMA 20558 misfolding in the cytoplasm. KLMA_20558 Misfolding, no gene assigned.
- KLMA 20558 misfolding → KLMA 20558 subunit in the cytoplasm. KLMA_20558 Misfolding, no gene assigned.
- 176 ATP + 176 H2O + KLMA 20558 subunit → 176 H+ + 176 ADP + 176 phosphate + 8 L-glycine + 4 L-serine + 10 L-glutamate + 4 L-glutamine + 2 L-aspartate + 12 L-alanine + 4 L-asparagine + 8 L-arginine + 8 L-threonine + L-tryptophan + 2 L-methionine + 7 L-leucine + 15 L-valine + 6 L-isoleucine + 22 L-lysine + 6 L-proline + 5 L-histidine + 9 L-phenylalanine + 4 L-tyrosine in the cytoplasm. r_KLMA_20558_subunit_degradation, no gene assigned.
- KLMA 20590 peptide → KLMA 20590 folding in the cytoplasm. KLMA_20590 folding into c, no gene assigned.
- KLMA 20590 folding → KLMA 20590 misfolding in the cytoplasm. KLMA_20590 Misfolding, no gene assigned.
- KLMA 20590 misfolding → KLMA 20590 subunit in the cytoplasm. KLMA_20590 Misfolding, no gene assigned.
- 141 ATP + 141 H2O + KLMA 20590 subunit → 141 H+ + 141 ADP + 141 phosphate + 11 L-glycine + 8 L-serine + 17 L-glutamate + 2 L-glutamine + 6 L-aspartate + 27 L-alanine + L-asparagine + 2 L-threonine + 3 L-methionine + 9 L-leucine + 4 L-valine + 6 L-isoleucine + 7 L-lysine + 2 L-proline + 3 L-phenylalanine + 2 L-tyrosine in the cytoplasm. r_KLMA_20590_subunit_degradation, no gene assigned.
- KLMA 20656 peptide → KLMA 20656 folding in the cytoplasm. KLMA_20656 folding into c, no gene assigned.
- KLMA 20656 folding → KLMA 20656 misfolding in the cytoplasm. KLMA_20656 Misfolding, no gene assigned.
- KLMA 20656 misfolding → KLMA 20656 subunit in the cytoplasm. KLMA_20656 Misfolding, no gene assigned.
- 551 ATP + 551 H2O + KLMA 20656 subunit → 551 H+ + 551 ADP + 551 phosphate + 15 L-glycine + 30 L-serine + 31 L-glutamate + 21 L-glutamine + 29 L-aspartate + 34 L-alanine + 16 L-asparagine + 12 L-arginine + 26 L-threonine + 7 L-cysteine + L-tryptophan + 15 L-methionine + 57 L-leucine + 16 L-valine + 25 L-isoleucine + 38 L-lysine + 7 L-proline + 8 L-histidine + 15 L-phenylalanine + 22 L-tyrosine in the cytoplasm. r_KLMA_20656_subunit_degradation, no gene assigned.
- KLMA 20661 peptide → KLMA 20661 folding in the cytoplasm. KLMA_20661 folding into c, no gene assigned.
- KLMA 20661 folding → KLMA 20661 misfolding in the cytoplasm. KLMA_20661 Misfolding, no gene assigned.
- KLMA 20661 misfolding → KLMA 20661 subunit in the cytoplasm. KLMA_20661 Misfolding, no gene assigned.
- 325 ATP + 325 H2O + KLMA 20661 subunit → 325 H+ + 325 ADP + 325 phosphate + 23 L-glycine + 19 L-serine + 16 L-glutamate + 9 L-glutamine + 14 L-aspartate + 22 L-alanine + 7 L-asparagine + 10 L-arginine + 16 L-threonine + 2 L-tryptophan + 5 L-methionine + 23 L-leucine + 18 L-valine + 15 L-isoleucine + 18 L-lysine + 12 L-proline + 4 L-histidine + 9 L-phenylalanine + 9 L-tyrosine in the cytoplasm. r_KLMA_20661_subunit_degradation, no gene assigned.
- KLMA 20742 peptide → KLMA 20742 folding in the cytoplasm. KLMA_20742 folding into c, no gene assigned.
- KLMA 20742 folding → KLMA 20742 misfolding in the cytoplasm. KLMA_20742 Misfolding, no gene assigned.
- KLMA 20742 misfolding → KLMA 20742 subunit in the cytoplasm. KLMA_20742 Misfolding, no gene assigned.